One subsystem of Listeria_monocytogenes_serotype_7_SLCC_2482 (opencobra/cobratoolbox), a genome-scale metabolic model of Listeria monocytogenes serotype 7: 34 reactions and 17 genes.

1. (S)-2-methylbutanoyl-CoA:enzyme N6-(dihydrolipoyl)lysine S-(2-methylbutanoyl)transferase
   2-methylbutanoyl-CoA(4-) + dihydrolipoamide <-> Coenzyme A + S-(2-Methylbutanoyl)-dihydrolipoamide  (cytosol)
   Genes: 863767.5.peg.1431

2. 3-methylbutanoyl-CoA:enzyme N6-(dihydrolipoyl)lysine
   dihydrolipoamide + Isovaleryl-CoA <-> Coenzyme A + S-(2-Methylbutanoyl)-dihydrolipoamide  (cytosol)
   Genes: 863767.5.peg.1431

3. LPAMMBT2
   2-Methyl-1-hydroxybutyl-TPP + lipoamide <-> S-(2-Methylbutanoyl)-dihydrolipoamide + Thiamine diphosphate  (cytosol)
   Genes: 863767.5.peg.1429 and 863767.5.peg.1430

4. Branched-chain alpha-keto acid dehydrogenase, E1 component, beta subunit (EC 1.2.4.4)
   proton + Thiamine diphosphate + 3-methyl-2-oxobutanoate -> carbon dioxide + 2-Methyl-1-hydroxypropyl-TPP  (cytosol)
   Genes: 863767.5.peg.1429 and 863767.5.peg.1430

5. LPAMMPT
   2-Methyl-1-hydroxypropyl-TPP + lipoamide <-> Thiamine diphosphate + S-(2-Methylpropanoyl)-dihydrolipoamide  (cytosol)
   Genes: 863767.5.peg.1429 and 863767.5.peg.1430

6. 2-methylpropanoyl-coa[c]:enzyme N6-(dihydrolipoyl)lysine
   dihydrolipoamide + isobutyryl-CoA(4-) <-> Coenzyme A + S-(2-Methylpropanoyl)-dihydrolipoamide  (cytosol)
   Genes: 863767.5.peg.1431

7. 3 methyl 2 oxopentanoate decarboxylase
   proton + Thiamine diphosphate + 3-methyl-2-oxopentanoate -> carbon dioxide + 2-Methyl-1-hydroxybutyl-TPP  (cytosol)
   Genes: 863767.5.peg.1429 and 863767.5.peg.1430

8. 4-methyl-2-oxopentanoate decarboxylase
   proton + Thiamine diphosphate + 4-methyl-2-oxopentanoate -> carbon dioxide + 3-Methyl-1-hydroxybutyl-TPP  (cytosol)
   Genes: 863767.5.peg.1429 and 863767.5.peg.1430

9. LPAMMBT
   3-Methyl-1-hydroxybutyl-TPP + lipoamide <-> Thiamine diphosphate + S-(3-Methylbutanoyl)-dihydrolipoamide  (cytosol)
   Genes: 863767.5.peg.1429 and 863767.5.peg.1430

10. (S)-2-Aceto-2-hydroxybutanoate pyruvate-lyase (carboxylating)
   Hydroxy ethyl Thiamin diphosphate + 2-Oxobutanoate <-> (S)-2-Aceto-2-hydroxybutanoate + Thiamine diphosphate  (cytosol)
   Genes: 863767.5.peg.2044 and 863767.5.peg.2045

11. (S)-2-Aceto-2-hydroxybutanoate isomerase
   (S)-2-Aceto-2-hydroxybutanoate <-> (R)-3-Hydroxy-3-methyl-2-oxopentanoate  (cytosol)
   Genes: 863767.5.peg.2046

12. (R)-2,3-Dihydroxy-3-methylpentanoate:NADP+ oxidoreductase
   (R)-2,3-Dihydroxy-3-methylpentanoate + Nicotinamide adenine dinucleotide phosphate <-> (R)-3-Hydroxy-3-methyl-2-oxopentanoate + proton + Nicotinamide adenine dinucleotide phosphate - reduced  (cytosol)
   Genes: 863767.5.peg.2046

13. ketol-acid reductoisomerase (2-Acetolactate), EC 1.1.1.86
   proton + Nicotinamide adenine dinucleotide phosphate - reduced + (S)-2-Aceto-2-hydroxybutanoate <-> (R)-2,3-Dihydroxy-3-methylpentanoate + Nicotinamide adenine dinucleotide phosphate  (cytosol)
   Genes: 863767.5.peg.2046

14. Dihydroxy-acid dehydratase (2,3-dihydroxy-3-methylpentanoate), EC 4.2.1.9
   (R)-2,3-Dihydroxy-3-methylpentanoate -> Water + 3-methyl-2-oxopentanoate  (cytosol)
   Genes: 863767.5.peg.2043

15. isoleucine transaminase, EC 2.6.1.42
   2-Oxoglutarate + L-isoleucine <-> 3-methyl-2-oxopentanoate + L-glutamate(1-)  (cytosol)
   Genes: 863767.5.peg.1032

16. leucine transaminase, EC 2.6.1.42, 2.6.1.6, 2.6.1.67
   2-Oxoglutarate + L-leucine <-> 4-methyl-2-oxopentanoate + L-glutamate(1-)  (cytosol)
   Genes: 863767.5.peg.1032

17. valine transaminase, EC 2.6.1.42, 2.6.1.6
   2-Oxoglutarate + L-valine <-> 3-methyl-2-oxobutanoate + L-glutamate(1-)  (cytosol)
   Genes: 863767.5.peg.1032

18. 3-methyl-2-oxobutanoate synthase
   proton + Coenzyme A + 3-Carboxy-3-hydroxy-4-methylpentanoate <-> Water + 3-methyl-2-oxobutanoate + Acetyl-CoA  (cytosol)
   Genes: 863767.5.peg.2047

19. pyruvatethiamin diphosphate acetaldehydetransferase
   proton + Thiamine diphosphate + pyruvate -> carbon dioxide + Hydroxy ethyl Thiamin diphosphate  (cytosol)
   Genes: 863767.5.peg.2044 and 863767.5.peg.2045

20. 2-Acetolactate pyruvate-lyase (carboxylating), EC 2.2.1.6
   Thiamine diphosphate + (S)-2-Acetolactate <-> pyruvate + Hydroxy ethyl Thiamin diphosphate  (cytosol)
   Genes: 863767.5.peg.2044 and 863767.5.peg.2045

21. Lipoamide synthase
   Thiamine diphosphate + S-Acetyldihydrolipoamide -> Hydroxy ethyl Thiamin diphosphate + lipoamide  (cytosol)
   Genes: 863767.5.peg.1107 and 863767.5.peg.1106

22. dihydroxy-acid dehydratase (2,3-dihydroxy-3-methylbutanoate), EC 4.2.1.9
   (R)-2,3-Dihydroxy-3-methylbutanoate -> Water + 3-methyl-2-oxobutanoate  (cytosol)
   Genes: 863767.5.peg.2043

23. 3-isopropylmalate dehydrogenase (EC 1.1.1.85)
   Nicotinamide adenine dinucleotide + 3-Carboxy-2-hydroxy-4-methylpentanoate <-> proton + Nicotinamide adenine dinucleotide - reduced + 3-Carboxy-4-methyl-2-oxopentanoate  (cytosol)
   Genes: 863767.5.peg.2048

24. 3-isopropylmalate dehydratase, EC 4.2.1.33
   3-Carboxy-2-hydroxy-4-methylpentanoate <-> Water + 2-Isopropylmaleate  (cytosol)
   Genes: 863767.5.peg.2049 and 863767.5.peg.2050

25. 2-isopropylmalate hydratase, EC 4.2.1.33
   Water + 2-Isopropylmaleate <-> 3-Carboxy-3-hydroxy-4-methylpentanoate  (cytosol)
   Genes: 863767.5.peg.2049 and 863767.5.peg.2050

26. ketol-acid reductoisomerase (2,3-dihydroxy-3-methylbutanoate), EC 1.1.1.383, 1.1.1.86
   Nicotinamide adenine dinucleotide phosphate + (R)-2,3-Dihydroxy-3-methylbutanoate <-> proton + Nicotinamide adenine dinucleotide phosphate - reduced + (S)-2-Acetolactate  (cytosol)
   Genes: 863767.5.peg.2046

27. (S)-2-Acetolactate isomerase
   (S)-2-Acetolactate <-> 2-Oxo-3-hydroxyisovalerate  (cytosol)
   Genes: 863767.5.peg.2046

28. ketol-acid reductoisomerase (2,3-dihydroxy-3-methylbutanoate)
   Nicotinamide adenine dinucleotide phosphate + (R)-2,3-Dihydroxy-3-methylbutanoate <-> proton + Nicotinamide adenine dinucleotide phosphate - reduced + 2-Oxo-3-hydroxyisovalerate  (cytosol)
   Genes: 863767.5.peg.2046

29. Leucine oxidation by gut bacteria
   2 Water + 3 L-leucine -> carbon dioxide + 3 Ammonium + 2 Isocaproate + Isovalerate, 3-Methylbutanoate  (cytosol)

30. 2-Methylacetyl-CoA thiolase, EC 2.3.1.16, 2.3.1.9
   Coenzyme A + 2-methylacetoacetyl-CoA(4-) -> Acetyl-CoA + Propanoyl-CoA  (cytosol)
   Genes: 863767.5.peg.1472

31. methylmalonate-semialdehyde dehydrogenase, EC 1.2.1.27
   Coenzyme A + Nicotinamide adenine dinucleotide + 2-methyl-3-oxopropanoate -> carbon dioxide + Nicotinamide adenine dinucleotide - reduced + Propanoyl-CoA  (cytosol)
   Genes: 863767.5.peg.383

32. methylmalonate-semialdehyde dehydrogenase (propanol), EC 1.2.1.87
   Propanal + Coenzyme A + Nicotinamide adenine dinucleotide -> proton + Nicotinamide adenine dinucleotide - reduced + Propanoyl-CoA  (cytosol)
   Genes: 863767.5.peg.1212

33. methylmalonate-semialdehyde dehydrogenase (malonic semialdehyde), EC 1.2.1, 1.2.1.18, 1.2.1.27
   Coenzyme A + Nicotinamide adenine dinucleotide + 3-oxopropanoate -> carbon dioxide + Acetyl-CoA + Nicotinamide adenine dinucleotide - reduced  (cytosol)
   Genes: 863767.5.peg.383

34. Valine oxidation by gut bacteria
   4 Water + 5 L-valine -> proton + carbon dioxide + 5 Ammonium + 6 Isobutyrate, 2-Methylpropanoate  (cytosol)

Subsystem: Valine, leucine, and isoleucine metabolism